Phosphotransferase system (PTS) - Microbacterium sp. 1.5R
KEGG pathway micr02060
Organism: Microbacterium sp. 1.5R (Prokaryotes > Bacteria > Actinomycetota > Microbacterium)
Derived from the reference map by orthology, which does not show that the pathway is active here.
Class: Environmental Information Processing > Membrane transport

The phosphoenolpyruvate (PEP)-dependent phosphotransferase system (PTS) is a major mechanism used by bacteria for uptake of carbohydrates, particularly hexoses, hexitols, and disaccharides, where the source of energy is from PEP. The PTS consists of two general components, enzyme I (EI) and histidine phosphocarrier protein (HPr), and of membrane-bound sugar specific permeases (enzymes II). Each enzyme II (EII) complex consists of one or two hydrophobic integral membrane domains (domains C and D) and two hydrophilic domains (domains A and B). EII complexes may exist as distinct proteins or as a single multidomain protein. The PTS catalyzes the uptake of carbohydrates and their conversion into their respective phosphoesters during transport. There are four successive phosphoryl transfers in the PTS. Initial autophosphorylation of EI, using PEP as a substrate, is followed by transfer of the phosphoryl group from EI to HPr. EIIA catalyzes the self-phosphoryl transfer from HPr after which the phosphoryl group is transferred to histidine or cysteine residues of EIIB. The sugar is transported through the membrane-bound EIIC and is phosphorylated by the appropriate sugar-specific EIIB.

Interactions and regulation (reference wiring, genes placed by orthology)
  Key: -> activation, -| inhibition, => induced expression, =| repressed expression, --- binding, -+- dissociation, ..> indirect effect, -/- lost interaction, ... state change.
  BMW26_11460 [ptsI] -> BMW26_11440 [ptsH]/BMW26_11455 [ptsH] (phosphorylation)
  BMW26_11440 [ptsH]/BMW26_11455 [ptsH] -> BMW26_11450 [celA]; BMW26_11470 [cmtB]/BMW26_11465 [mtlA] (phosphorylation)
  BMW26_11470 [cmtB]/BMW26_11465 [mtlA] is linked to D-Mannitol 1-phosphate (relation type not given)
  BMW26_11450 [celA] is linked to N,N'-Diacetylchitobiose 6'-phosphate/6-Phospho-beta-D-glucosyl-(1,4)-D-glucose (relation type not given)
  Mannitol is linked to BMW26_11470 [cmtB]/BMW26_11465 [mtlA] (relation type not given)
  Cellobiose/Chitobiose is linked to BMW26_11450 [celA] (relation type not given)

Genes
  BMW26_11460: phosphoenolpyruvate--protein phosphotransferase [K08483; EC 2.7.3.9]
  BMW26_11440: hypothetical protein [K02784]
  BMW26_11455: phosphotransferase [K02784]
  BMW26_11470: PTS mannitol transporter subunit IIA [K02798; EC 2.7.1.197]
  BMW26_11465: PTS mannitol transporter subunit IIB [K02800; EC 2.7.1.197]
  BMW26_11450: hypothetical protein [K02760; EC 2.7.1.196, 2.7.1.205]
